Tryptophan metabolism in Ruminococcus nov ERR2230055
Subsystem of AGORA2 Ruminococcus nov ERR2230055, a genome-scale metabolic model of Ruminococcus nov ERR2230055, version 2.01. It holds 8 reactions and 6 genes.

1. anthranilate synthase, EC 4.1.3.27
   chorismate + L-glutamine -> anthranilate + L-glutamate + proton + Pyruvate  (cytosol)
   Genes: unknown gene and ERR2230055.contigs.RAST.CDS.3239
   MetaNetX MNXR32743

2. anthranilate phosphoribosyltransferase, EC 2.4.2.18
   anthranilate + 5-Phospho-alpha-D-ribose 1-diphosphate -> Diphosphate + N-(5-Phospho-D-ribosyl)anthranilate  (cytosol)
   Genes: ERR2230055.contigs.RAST.CDS.3238
   MetaNetX MNXR68365

3. phosphoribosylanthranilate isomerase, EC 5.3.1.24
   N-(5-Phospho-D-ribosyl)anthranilate <-> 1-(2-Carboxyphenylamino)-1-deoxy-D-ribulose 5-phosphate  (cytosol)
   Genes: ERR2230055.contigs.RAST.CDS.3236
   MetaNetX MNXR4422

4. indole-3-glycerol-phosphate synthase, EC 4.1.1.48
   1-(2-Carboxyphenylamino)-1-deoxy-D-ribulose 5-phosphate + proton -> C-(3-Indolyl)-glycerol 3-phosphate + Carbon dioxide + Water  (cytosol)
   Genes: ERR2230055.contigs.RAST.CDS.3237
   MetaNetX MNXR3091

5. tryptophan synthase (indoleglycerol phosphate), EC 4.2.1.20
   C-(3-Indolyl)-glycerol 3-phosphate + L-serine -> Glyceraldehyde 3-phosphate + Water + L-tryptophan  (cytosol)
   Genes: ERR2230055.contigs.RAST.CDS.3235 and ERR2230055.contigs.RAST.CDS.3234
   MetaNetX MNXR7565

6. (1S,2R)-1-C-(indol-3-yl)glycerol 3-phosphate, EC 4.2.1.20
   C-(3-Indolyl)-glycerol 3-phosphate <-> Glyceraldehyde 3-phosphate + Indole  (cytosol)
   Genes: ERR2230055.contigs.RAST.CDS.3234 and ERR2230055.contigs.RAST.CDS.3235
   MetaNetX MNXR9546

7. tryptophan synthase (indole), EC 4.2.1.122, 4.2.1.20
   Indole + L-serine -> Water + L-tryptophan  (cytosol)
   Genes: ERR2230055.contigs.RAST.CDS.3234 and ERR2230055.contigs.RAST.CDS.3235

8. anthranilate synthase 2, EC 4.1.3.27
   chorismate + Ammonium -> anthranilate + Water + proton + Pyruvate  (cytosol)
   Genes: unknown gene and ERR2230055.contigs.RAST.CDS.3239
   MetaNetX MNXR81688

Genes: ERR2230055.contigs.RAST.CDS.3238, ERR2230055.contigs.RAST.CDS.3239, ERR2230055.contigs.RAST.CDS.3237, ERR2230055.contigs.RAST.CDS.3236, ERR2230055.contigs.RAST.CDS.3235, ERR2230055.contigs.RAST.CDS.3234